Roseibacterium-elongatum (paromita98/RECONSTRUCTION-OF-GENOME-SCALE-METABOLIC-MODEL): phenyl adenosylcobamide biosynthesis from adenosylcobinamide-GDP
Organism: Roseicyclus elongatus
4 reactions.

- H2O + alpha-Ribazole 5'-phosphate → Phosphate + alpha-Ribazole in the cytosol. alpha-ribazole 5-phosphate phosphatase (EC 3.1.3.73), no gene assigned. KEGG R04594; MetaNetX MNXR104116.
- alpha-Ribazole + Adenosylcobinamide-GDP ⇌ H+ + GMP + Calomide in the cytosol. Adenosylcobalamin 5'-phosphate synthase (EC 2.7.8.26), no gene assigned. KEGG R05223; MetaNetX MNXR95469.
- Adenosylcobinamide-GDP + N1-(5-Phospho-alpha-D-ribosyl)-5-hydroxybenzimidazole → H+ + GMP + Coalpha-[alpha-(5-hydroxybenzimidazolyl)]-Cobeta-adenosylcobamide 5'-phosphate in the cytosol. adenosylcobinamide-GDP ribazoletransferase (EC 2.7.8.26), no gene assigned.
- H2O + Coalpha-[alpha-(5-hydroxybenzimidazolyl)]-Cobeta-adenosylcobamide 5'-phosphate → Phosphate + Coalpha-[alpha-(5-hydroxybenzimidazolyl)]-Cobeta-adenosylcobamide in the cytosol. adenosylcobalamin/?-ribazole phosphatase (EC 3.1.3.73), no gene assigned.